One subsystem of SRR9205633.asm1 (Gibbons-Lab/2021_microbiome_course_data), a genome-scale metabolic model of an organism or community that the file does not name: 9 reactions and 13 genes.
The model file names no subsystems; reactions are grouped by the subsystem or pathway that their identifiers have in BiGG, VMH, KEGG or MetaCyc, so a group may be only a fragment of its pathway.

reaction | equation | compartment | EC | gene rule | PMID
Glutaminase | L-Glutamine + H2O => L-Glutamate + Ammonium | periplasm | 1.4.1.13, 1.4.7.1, 3.5.1.2, 3.5.1.38, 4.3.3.6, 6.3.4.2, 6.3.5.2, 6.3.5.4, 6.3.5.5 | k141_14_71 or k141_8_51 | -
UDP N acetylglucosamine diphosphorylase | N-Acetyl-D-glucosamine 1-phosphate + H+ + UTP <=> Diphosphate + UDP-N-acetyl-D-galactosamine | cytosol | 2.7.7.23 | - | -
Glutamine synthetase | ATP + L-Glutamate + Ammonium => ADP + L-Glutamine + H+ + Phosphate | cytosol | 6.3.1.2 | k141_14_404 | -
Glutaminase | L-Glutamine + H2O => L-Glutamate + Ammonium | cytosol | 1.4.1.13, 1.4.7.1, 3.5.1.2, 3.5.1.38, 4.3.3.6, 6.3.4.2, 6.3.5.2, 6.3.5.4, 6.3.5.5 | k141_10_135 or k141_10_98 or k141_14_412 or k141_14_96 or k141_14_97 or k141_27_198 or k141_8_51 | -
Glutamate Decarboxylase | L-Glutamate + H+ => 4-Aminobutanoate + CO2 | cytosol | 4.1.1.15 | k141_27_197 or k141_27_4 | -
Glutamate dehydrogenase  NAD | L-Glutamate + H2O + NAD+ <=> 2-Oxoglutarate + H+ + NADH + Ammonium | cytosol | 1.4.1.2, 1.4.1.3, 1.4.1.4 | k141_54_159 | -
Glutamate dehydrogenase (NADP) | L-Glutamate + H2O + NADP+ <=> 2-Oxoglutarate + H+ + NADPH + Ammonium | cytosol | 1.4.1.13, 1.4.1.3, 1.4.1.4 | k141_10_98 or k141_54_159 | -
Glutamate synthase  NADH2 | 2-Oxoglutarate + L-Glutamine + H+ + NADH => 2 L-Glutamate + NAD+ | cytosol | 1.4.1.14 | k141_10_98 or k141_30_38 | -
Glutamate synthase (NADPH) | 2-Oxoglutarate + L-Glutamine + H+ + NADPH => 2 L-Glutamate + NADP+ | cytosol | 1.4.1.13 | k141_10_98 or k141_30_38 | -

Genes: k141_14_404, k141_27_197, k141_27_4, k141_54_159, k141_10_98, k141_10_135, k141_14_412, k141_14_96, k141_14_97, k141_27_198, k141_8_51, k141_14_71, k141_30_38

Subsystem: Glutamate metabolism